Fructose and mannose metabolism in Streptococcus pneumoniae GA44194
Subsystem of AGORA2 Streptococcus pneumoniae GA44194, a genome-scale metabolic model of Streptococcus pneumoniae GA44194, version 2.01. It holds 10 reactions and 7 genes.

1. D-Fructose 1-Phosphate D-Glyceraldehyde-3-Phosphate-Lyase (FBA2), EC 4.1.2.13
   D-Fructose 1-phosphate ⇌ Dihydroxyacetone phosphate + D-Glyceraldehyde  (cytosol)
   Genes: SPAR80_RS06110

2. L-fucose isomerase (FCI), EC 5.3.1.25
   L-fucose ⇌ L-fuculose  (cytosol)
   Genes: SPAR80_RS13615

3. L-fuculokinase (FCLK), EC 2.7.1.51
   ATP + L-fuculose → ADP + L-Fuculose 1-phosphate + proton  (cytosol)
   Genes: SPAR80_RS13660

4. mannitol-1-phosphate 5-dehydrogenase (M1PD), EC 1.1.1.17
   D-Mannitol 1-phosphate + Nicotinamide adenine dinucleotide ⇌ D-Fructose 6-phosphate + proton + Nicotinamide adenine dinucleotide - reduced  (cytosol)
   Genes: SPAR80_RS05220

5. Mannose-6-Phosphate Isomerase (MAN6PI), EC 5.3.1.8
   D-Mannose 6-phosphate ⇌ D-Fructose 6-phosphate  (cytosol)
   Genes: SPAR80_RS06690

6. Mannose-1-Phosphate Guanylyltransferase (GDP) (MAN1PT2), EC 2.7.7.22
   GDP + proton + D-Mannose 1-phosphate → GDP-alpha-D-mannose(2-) + hydrogenphosphate  (cytosol)

7. Alpha-galactosidase (EC 3.2.1.22) (MANA4)
   Water + mannotriose (beta-1,4) ⇌ D-Galactose + Melibiose  (cytosol)
   Genes: SPAR80_RS12075

8. mannose isomerase (MANISO)
   D-Mannose ⇌ D-Fructose  (cytosol)

9. Hexokinase (D-Fructose:ATP) (HEX7), EC 2.7.1.1, 2.7.1.4
   ATP + D-Fructose → ADP + D-Fructose 6-phosphate + proton  (cytosol)
   Genes: SPAR80_RS11290

10. Phosphomannomutase, irreversible (PMANMi)
   D-Mannose 1-phosphate → D-Mannose 6-phosphate  (cytosol)

Genes: SPAR80_RS06110, SPAR80_RS13615, SPAR80_RS13660, SPAR80_RS11290, SPAR80_RS05220, SPAR80_RS06690, SPAR80_RS12075